A KEGG organism pathway
Organism: Nocardia yunnanensis (Prokaryotes > Bacteria > Actinomycetota > Nocardia) (part 2 of 3)
Projected from a reference pathway through KEGG orthologs, so not all of it need apply to this organism.

## Reaction sequence 19 (genes listed for only part of it)
(2) 2-Dehydro-3-deoxy-D-arabino-heptonate 7-phosphate <=> 3-Dehydroquinate. 2-Dehydro-3-deoxy-D-arabino-heptonate 7-phosphate <=> 3-Dehydroquinate + Orthophosphate (R03083, EC 4.2.3.4). Catalysed by 3-dehydroquinate synthase: D7D52_11685.
(3) 3-Dehydroquinate <=> 3-Dehydroshikimate. 3-Dehydroquinate <=> 3-Dehydroshikimate + H2O (R03084, EC 4.2.1.10). Catalysed by 3-dehydroquinate dehydratase II: aroQ (D7D52_21640).
(4) 3-Dehydroshikimate <=> Shikimate. Reaction R02413. No gene is listed for this step.
(5) Shikimate <=> Shikimate 3-phosphate. Reaction R02412. No gene is listed for this step.
(6) Shikimate 3-phosphate <=> 5-O-(1-Carboxyvinyl)-3-phosphoshikimate. Phosphoenolpyruvate + Shikimate 3-phosphate <=> Orthophosphate + 5-O-(1-Carboxyvinyl)-3-phosphoshikimate (R03460, EC 2.5.1.19). Catalysed by 3-phosphoshikimate 1-carboxyvinyltransferase: aroA (D7D52_00520).
(7) 5-O-(1-Carboxyvinyl)-3-phosphoshikimate <=> Chorismate. 5-O-(1-Carboxyvinyl)-3-phosphoshikimate <=> Chorismate + Orthophosphate (R01714, EC 4.2.3.5). Catalysed by chorismate synthase: D7D52_11695.

## Reaction sequence 20 (genes listed for only part of it)
(1) D-Glucose 1-phosphate <=> ADP-glucose. ATP + D-Glucose 1-phosphate <=> Diphosphate + ADP-glucose (R00948, EC 2.7.7.27). Catalysed by glucose-1-phosphate adenylyltransferase: glgC (D7D52_01245).
(2) ADP-glucose <=> Amylose. Reaction R02421. No gene is listed for this step.
(3) Amylose <=> Starch (R02110, EC 2.4.1.18). Catalysed by 1,4-alpha-glucan branching enzyme: glgB (D7D52_11240); 1,4-alpha-glucan branching enzyme: D7D52_09025.
(4) Starch <=> Maltodextrin. Starch + n H2O <=> (n+1) Maltodextrin (R11261, EC 3.2.1.68). Catalysed by isoamylase: glgX (D7D52_19265).
(5) Maltodextrin <=> 1-alpha-D-[(1->4)-alpha-D-Glucosyl](n-1)-alpha-D-glucopyranoside (R01824, EC 5.4.99.15). Catalysed by (1->4)-alpha-D-glucan 1-alpha-D-glucosylmutase: treY (D7D52_19260).
(6) 1-alpha-D-[(1->4)-alpha-D-Glucosyl](n-1)-alpha-D-glucopyranoside <=> alpha,alpha-Trehalose. Reaction R11256. No gene is listed for this step.

## Reaction sequence 21
(1) Chorismate <=> Prephenate (R01715, EC 5.4.99.5). Catalysed by chorismate mutase: D7D52_03135.
(2) Prephenate <=> Phenylpyruvate. Prephenate <=> Phenylpyruvate + H2O + CO2 (R01373, EC 4.2.1.51). Catalysed by prephenate dehydratase: pheA (D7D52_13590).
(3) Phenylpyruvate <=> L-Phenylalanine. L-Phenylalanine + 2-Oxoglutarate <=> Phenylpyruvate + L-Glutamate (R00694, EC 2.6.1.9). Catalysed by histidinol-phosphate aminotransferase: D7D52_10800, D7D52_21715, hisC, D7D52_35030, D7D52_36270.

## Reaction sequence 22 (genes listed for only part of it)
(1) L-Glutamate + L-Cysteine => gamma-L-Glutamyl-L-cysteine. ATP + L-Glutamate + L-Cysteine <=> ADP + Orthophosphate + gamma-L-Glutamyl-L-cysteine (R00894, EC 6.3.2.2). Catalysed by glutamate---cysteine ligase: egtA (D7D52_02420).
(2) New starting compound: L-Histidine => Hercynine. L-Histidine + 3 S-Adenosyl-L-methionine + H+ <=> Hercynine + 3 S-Adenosyl-L-homocysteine (R01169, EC 2.1.1.44). Catalysed by L-histidine Nalpha-methyltransferase: egtD (D7D52_02400).
(3) gamma-L-Glutamyl-L-cysteine + Hercynine => gamma-L-Glutamyl-S-(hercyn-2-yl)-L-cysteine S-oxide. Hercynine + gamma-L-Glutamyl-L-cysteine + Oxygen <=> gamma-L-Glutamyl-S-(hercyn-2-yl)-L-cysteine S-oxide + H2O (R11013, EC 1.14.99.50). Catalysed by gamma-glutamyl hercynylcysteine S-oxide synthase: D7D52_02415.
(4) gamma-L-Glutamyl-S-(hercyn-2-yl)-L-cysteine S-oxide => S-(Hercyn-2-yl)-L-cysteine S-oxide. gamma-L-Glutamyl-S-(hercyn-2-yl)-L-cysteine S-oxide + H2O <=> S-(Hercyn-2-yl)-L-cysteine S-oxide + L-Glutamate (R11021, EC 3.5.1.118). Catalysed by gamma-glutamyl hercynylcysteine S-oxide hydrolase: D7D52_02405.
(5) S-(Hercyn-2-yl)-L-cysteine S-oxide => Ergothioneine. Reaction R11023. No gene is listed for this step.

## Reaction sequence 23 (genes listed for only part of it)
(1) Lycopene <=> gamma-Carotene (R05341, EC 5.5.1.19). Catalysed by lycopene beta-cyclase: D7D52_28455, D7D52_35750.
(2) gamma-Carotene <=> beta-Carotene (R03824, EC 5.5.1.19). Catalysed by lycopene beta-cyclase: D7D52_28455, D7D52_35750.
(3) beta-Carotene <=> beta-Cryptoxanthin. Reaction R07558. No gene is listed for this step.
(4) beta-Cryptoxanthin <=> Zeaxanthin. Reaction R07559. No gene is listed for this step.

## Further reactions
  Obtusifoliol <=> 4alpha-Methyl-5alpha-ergosta-8,14,24(28)-trien-3beta-ol. Obtusifoliol + 3 [Reduced NADPH---hemoprotein reductase] + 3 Oxygen <=> 4alpha-Methyl-5alpha-ergosta-8,14,24(28)-trien-3beta-ol + Formate + 3 [Oxidized NADPH---hemoprotein reductase] + 4 H2O (R05731, EC 1.14.14.154). Catalysed by sterol 14alpha-demethylase: D7D52_03595.
  Lanosterol <=> 4,4-Dimethyl-5alpha-cholesta-8,14,24-trien-3beta-ol. Lanosterol + 3 [Reduced NADPH---hemoprotein reductase] + 3 Oxygen <=> 4,4-Dimethyl-5alpha-cholesta-8,14,24-trien-3beta-ol + Formate + 3 [Oxidized NADPH---hemoprotein reductase] + 4 H2O (R05640, EC 1.14.14.154). Catalysed by sterol 14alpha-demethylase: D7D52_03595.
  OPC8-CoA <=> trans-2-Enoyl-OPC8-CoA. OPC8-CoA + FAD <=> trans-2-Enoyl-OPC8-CoA + FADH2 (R07888, EC 1.3.3.6). Catalysed by acyl-CoA oxidase: D7D52_07775, D7D52_30390.
  3-Oxo-OPC8-CoA <=> OPC6-CoA. OPC6-CoA + Acetyl-CoA <=> CoA + 3-Oxo-OPC8-CoA (R07891, EC 2.3.1.16). Catalysed by acetyl-CoA acyltransferase: D7D52_04605, D7D52_04680, D7D52_00605, D7D52_12220, D7D52_15785, D7D52_21845, D7D52_24385.
  OPC6-CoA <=> trans-2-Enoyl-OPC6-CoA. OPC6-CoA + FAD <=> trans-2-Enoyl-OPC6-CoA + FADH2 (R07892, EC 1.3.3.6). Catalysed by acyl-CoA oxidase: D7D52_07775, D7D52_30390.
  3-Oxo-OPC6-CoA <=> OPC4-CoA. OPC4-CoA + Acetyl-CoA <=> CoA + 3-Oxo-OPC6-CoA (R07895, EC 2.3.1.16). Catalysed by acetyl-CoA acyltransferase: D7D52_04605, D7D52_04680, D7D52_00605, D7D52_12220, D7D52_15785, D7D52_21845, D7D52_24385.
  OPC4-CoA <=> trans-2-Enoyl-OPC4-CoA. OPC4-CoA + FAD <=> trans-2-Enoyl-OPC4-CoA + FADH2 (R07896, EC 1.3.3.6). Catalysed by acyl-CoA oxidase: D7D52_07775, D7D52_30390.
  3-Oxo-OPC4-CoA <=> (+)-7-Isojasmonic acid CoA. (+)-7-Isojasmonic acid CoA + Acetyl-CoA <=> CoA + 3-Oxo-OPC4-CoA (R07899, EC 2.3.1.16). Catalysed by acetyl-CoA acyltransferase: D7D52_04605, D7D52_04680, D7D52_00605, D7D52_12220, D7D52_15785, D7D52_21845, D7D52_24385.
  Acetyl-CoA <=> Acetoacetyl-CoA. 2 Acetyl-CoA <=> CoA + Acetoacetyl-CoA (R00238, EC 2.3.1.16, 2.3.1.9). Catalysed by acetyl-CoA C-acetyltransferase: D7D52_01925, D7D52_04605, D7D52_04680, D7D52_04695, D7D52_11265, D7D52_12725, D7D52_20020, D7D52_21470, D7D52_28975, D7D52_33380, D7D52_33390; acetyl-CoA acyltransferase: D7D52_04605, D7D52_04680, D7D52_00605, D7D52_12220, D7D52_15785, D7D52_21845, D7D52_24385.
  trans-Anhydromevalonate 5-phosphate <=> Isopentenyl phosphate. trans-Anhydromevalonate 5-phosphate <=> Isopentenyl phosphate + CO2 (R12895, EC 4.1.1.126). Catalysed by flavin prenyltransferase: D7D52_20870, D7D52_22970.
  4-Hydroxy-3-polyprenylbenzoate <=> 2-Polyprenylphenol. 2-Polyprenylphenol + CO2 <=> 4-Hydroxy-3-polyprenylbenzoate (R04985, EC 4.1.1.98). Catalysed by flavin prenyltransferase: D7D52_20870, D7D52_22970.
  2-Methoxy-6-all-trans-polyprenyl-1,4-benzoquinol <=> 5-Methoxy-2-methyl-3-(all-trans-polyprenyl)benzene-1,4-diol. S-Adenosyl-L-methionine + 2-Methoxy-6-all-trans-polyprenyl-1,4-benzoquinol <=> S-Adenosyl-L-homocysteine + 5-Methoxy-2-methyl-3-(all-trans-polyprenyl)benzene-1,4-diol (R09737, EC 2.1.1.201). Catalysed by demethylmenaquinone methyltransferase / 2-methoxy-6-polyprenyl-1,4-benzoquinol methylase: D7D52_06610.
  D-Fructose 6-phosphate <=> D-Mannose 6-phosphate. D-Mannose 6-phosphate <=> D-Fructose 6-phosphate (R00772, EC 5.3.1.8). Catalysed by mannose-6-phosphate isomerase: manA (D7D52_00715).
  D-Mannose 6-phosphate <=> D-Mannose 1-phosphate (R01818, EC 5.4.2.8). Catalysed by phosphomannomutase: D7D52_00705, D7D52_15575.
  D-Mannose 1-phosphate <=> GDP-mannose. GTP + D-Mannose 1-phosphate <=> Diphosphate + GDP-mannose (R00885, EC 2.7.7.13). Catalysed by mannose-1-phosphate guanylyltransferase: D7D52_00750.
  Anthraniloyl-CoA <=> 2-Methylquinolin-4-ol. Anthraniloyl-CoA + 2 Malonyl-CoA <=> 2-Methylquinolin-4-ol + 3 CO2 + 3 CoA (R12049, EC 2.3.1.-). Catalysed by acyl carrier protein: D7D52_03385, D7D52_08030, D7D52_08085, D7D52_35265.
  Indoleglycerol phosphate <=> Indole. Indoleglycerol phosphate <=> Indole + D-Glyceraldehyde 3-phosphate (R02340, EC 4.2.1.20). Catalysed by tryptophan synthase alpha chain: D7D52_35120; tryptophan synthase beta chain: trpB.
  L-Methionine <=> S-Adenosyl-L-methionine. Orthophosphate + Diphosphate + S-Adenosyl-L-methionine <=> ATP + L-Methionine + H2O (R00177, EC 2.5.1.6). Catalysed by S-adenosylmethionine synthetase: D7D52_11880.
  L-4-Hydroxyphenylglycine + L-Arginine + L-Serine <=> Nocardicin G. 5 ATP + 3 L-4-Hydroxyphenylglycine + L-Arginine + L-Serine + H2O <=> 5 AMP + 5 Diphosphate + Nocardicin G + L-4-Hydroxyphenylglycyl-L-arginine (R10880). Catalysed by MbtH protein: D7D52_04830, D7D52_07065.
  (S)-Hemiketal <=> (S)-DNPA. (S)-Hemiketal <=> (S)-DNPA + H2O (R09308, EC 4.2.1.-). Catalysed by dehydratase: D7D52_27210.
  2-Hydroxy-5-methyl-1-naphthoate <=> 2,7-Dihydroxy-5-methyl-1-naphthoate. 2-Hydroxy-5-methyl-1-naphthoate + 2 Reduced ferredoxin + 2 H+ + Oxygen <=> 2,7-Dihydroxy-5-methyl-1-naphthoate + 2 Oxidized ferredoxin + H2O (R10796, EC 1.14.15.31). Catalysed by 2-hydroxy-5-methyl-1-naphthoate 7-hydroxylase: D7D52_27680, D7D52_33895.
  delta-Carotene <=> alpha-Carotene (R06962, EC 5.5.1.19). Catalysed by lycopene beta-cyclase: D7D52_28455, D7D52_35750.
  Fe-coproporphyrin III <=> Heme. Fe-coproporphyrin III + 2 Hydrogen peroxide <=> Heme + 2 CO2 + 4 H2O (R11522, EC 1.3.98.5). Catalysed by hydrogen peroxide-dependent heme synthase: D7D52_23020.
  L-Arogenate <=> L-Phenylalanine. L-Arogenate <=> L-Phenylalanine + H2O + CO2 (R00691, EC 4.2.1.51). Catalysed by prephenate dehydratase: pheA.
  trans,trans-Farnesyl diphosphate <=> di-trans,poly-cis-Undecaprenyl diphosphate. trans,trans-Farnesyl diphosphate + 8 Isopentenyl diphosphate <=> di-trans,poly-cis-Undecaprenyl diphosphate + 8 Diphosphate (R06447, EC 2.5.1.31). Catalysed by undecaprenyl diphosphate synthase: D7D52_23685.
  Lanosterol <=> 4,4-Dimethyl-5alpha-cholesta-8,14,24-trien-3beta-ol. Lanosterol + 6 Reduced ferredoxin + 6 H+ + 3 Oxygen <=> 4,4-Dimethyl-5alpha-cholesta-8,14,24-trien-3beta-ol + Formate + 6 Oxidized ferredoxin + 4 H2O (R12323, EC 1.14.15.36). Catalysed by sterol 14alpha-demethylase: D7D52_03595.
  Acyl-carrier protein + Malonyl-CoA <=> Malonyl-[acyl-carrier protein]. Malonyl-CoA + Acyl-carrier protein <=> CoA + Malonyl-[acyl-carrier protein] (R01626, EC 2.3.1.39). Catalysed by [acyl-carrier-protein] S-malonyltransferase: D7D52_35260.
  Links Long-chain acyl-[acyl-carrier protein] + Malonyl-[acyl-carrier protein] and Acyl-carrier protein + Long-chain 3-oxoacyl-[acyl-carrier protein]. Long-chain acyl-[acyl-carrier protein] + Malonyl-[acyl-carrier protein] <=> Long-chain 3-oxoacyl-[acyl-carrier protein] + CO2 + Acyl-carrier protein (R13258, EC 2.3.1.293). Catalysed by meromycolic acid 3-oxoacyl-[acyl-carrier protein] synthase I: D7D52_10910, D7D52_24465, D7D52_35270, D7D52_35590.
  Links Very-long-chain acyl-[acyl-carrier protein] + Malonyl-[acyl-carrier protein] and Acyl-carrier protein + Very-long-chain 3-oxoacyl-[acyl-carrier protein]. Very-long-chain acyl-[acyl-carrier protein] + Malonyl-[acyl-carrier protein] <=> Very-long-chain 3-oxoacyl-[acyl-carrier protein] + CO2 + Acyl-carrier protein (R13262, EC 2.3.1.293). Catalysed by meromycolic acid 3-oxoacyl-[acyl-carrier protein] synthase I: D7D52_10910, D7D52_24465, D7D52_35270, D7D52_35590.
  Ultra-long-chain mono-unsaturated acyl-[acyl-carrier protein] + Malonyl-[acyl-carrier protein] <=> Ultra-long-chain mono-unsaturated 3-oxo-fatty acyl-[acyl-carrier protein]. Ultra-long-chain mono-unsaturated acyl-[acyl-carrier protein] + Malonyl-[acyl-carrier protein] <=> Ultra-long-chain mono-unsaturated 3-oxo-fatty acyl-[acyl-carrier protein] + CO2 + Acyl-carrier protein (R13266, EC 2.3.1.293). Catalysed by meromycolic acid 3-oxoacyl-[acyl-carrier protein] synthase I: D7D52_10910, D7D52_24465, D7D52_35270, D7D52_35590.
  Ultra-long-chain mono-unsaturated 3-oxo-fatty acyl-[acyl-carrier protein] <=> Ultra-long-chain mono-unsaturated (3R)-3-hydroxyacyl-[acyl-carrier protein]. Ultra-long-chain mono-unsaturated (3R)-3-hydroxyacyl-[acyl-carrier protein] + NADP+ <=> Ultra-long-chain mono-unsaturated 3-oxo-fatty acyl-[acyl-carrier protein] + NADPH + H+ (R13267, EC 1.1.1.-). Catalysed by meromycolic acid 3-oxoacyl-[acyl-carrier protein] reductase: D7D52_17980, D7D52_34900.
  Ultra-long-chain mono-unsaturated (3R)-3-hydroxyacyl-[acyl-carrier protein] <=> Ultra-long-chain mono-unsaturated trans-2-enoyl-[acyl-carrier protein]. Ultra-long-chain mono-unsaturated (3R)-3-hydroxyacyl-[acyl-carrier protein] <=> Ultra-long-chain mono-unsaturated trans-2-enoyl-[acyl-carrier protein] + H2O (R13268, EC 4.2.1.-). Catalysed by meromycolic acid (3R)-3-hydroxyacyl-[acyl-carrier protein] dehydratase HadAB: hadB (D7D52_06680), D7D52_30400.
  Ultra-long-chain mono-unsaturated trans-2-enoyl-[acyl-carrier protein] <=> Ultra-long-chain mono-unsaturated acyl-[acyl-carrier protein]. Ultra-long-chain mono-unsaturated acyl-[acyl-carrier protein] + NAD+ <=> Ultra-long-chain mono-unsaturated trans-2-enoyl-[acyl-carrier protein] + NADH + H+ (R13269, EC 1.3.1.118). Catalysed by meromycolic acid enoyl-[acyl-carrier protein] reductase: fabI (D7D52_17975).
  Ultra-long-chain di-unsaturated 3-oxo-fatty acyl-[acyl-carrier protein] <=> Ultra-long-chain di-unsaturated (3R)-3-hydroxyacyl-[acyl-carrier protein]. Ultra-long-chain di-unsaturated (3R)-3-hydroxyacyl-[acyl-carrier protein] + NADP+ <=> Ultra-long-chain di-unsaturated 3-oxo-fatty acyl-[acyl-carrier protein] + NADPH + H+ (R13271, EC 1.1.1.-). Catalysed by meromycolic acid 3-oxoacyl-[acyl-carrier protein] reductase: D7D52_17980, D7D52_34900.
  Ultra-long-chain di-unsaturated trans-2-enoyl-[acyl-carrier protein] <=> Ultra-long-chain di-unsaturated acyl-[acyl-carrier protein]. Ultra-long-chain di-unsaturated acyl-[acyl-carrier protein] + NAD+ <=> Ultra-long-chain di-unsaturated trans-2-enoyl-[acyl-carrier protein] + NADH + H+ (R13273, EC 1.3.1.118). Catalysed by meromycolic acid enoyl-[acyl-carrier protein] reductase: fabI.
  Acetyl-CoA <=> Malonyl-CoA. ATP + Acetyl-CoA + HCO3- <=> ADP + Orthophosphate + Malonyl-CoA (R00742, EC 6.4.1.2). Catalysed by acetyl-CoA/propionyl-CoA/long-chain acyl-CoA carboxylase, biotin carboxylase, biotin carboxyl carrier protein: D7D52_15435; acetyl-CoA/propionyl-CoA carboxylase carboxyl transferase subunit: D7D52_35275.
  Acetaldehyde <=> Acetate. Acetaldehyde + NAD+ + H2O <=> Acetate + NADH + H+ (R00710, EC 1.2.1.3). Catalysed by aldehyde dehydrogenase (NAD+): D7D52_03635, D7D52_21545.
  Acetate <=> Acetyl-CoA. ATP + Acetate + CoA <=> AMP + Diphosphate + Acetyl-CoA (R00235, EC 6.2.1.1). Catalysed by acetyl-CoA synthetase: acs (D7D52_03830), D7D52_34550.
  Propanoyl-CoA + Acetyl-CoA <=> 2-Methylacetoacetyl-CoA. Propanoyl-CoA + Acetyl-CoA <=> CoA + 2-Methylacetoacetyl-CoA (R00927, EC 2.3.1.16). Catalysed by acetyl-CoA acyltransferase: D7D52_04605, D7D52_04680, D7D52_00605, D7D52_12220, D7D52_15785, D7D52_21845, D7D52_24385.
  cis-beta-D-Glucosyl-2-hydroxycinnamate <=> cis-2-Hydroxycinnamate. cis-beta-D-Glucosyl-2-hydroxycinnamate + H2O <=> cis-2-Hydroxycinnamate + D-Glucose (R04998, EC 3.2.1.21). Catalysed by beta-glucosidase: D7D52_21100; beta-glucosidase: D7D52_10610, D7D52_10690, D7D52_17370, D7D52_17380, D7D52_20665.
  Acetaldehyde <=> Acetate. Acetaldehyde + NADP+ + H2O <=> Acetate + NADPH + H+ (R00711, EC 1.2.1.-). Catalysed by aldehyde dehydrogenase: D7D52_24535.
  Malonyl-CoA <=> Dodecanoyl-[acyl-carrier protein]. Malonyl-CoA + Acetyl-CoA <=> Dodecanoyl-[acyl-carrier protein] (R11671). Catalysed by 3-oxoacyl-[acyl-carrier protein] reductase: D7D52_18715, D7D52_21235, D7D52_21465, D7D52_30035; [acyl-carrier-protein] S-malonyltransferase: D7D52_35260.
  Phosphoenolpyruvate + Glycerone <=> Pyruvate + Glycerone phosphate (R01012, EC 2.7.1.121). Catalysed by phosphoenolpyruvate---glycerone phosphotransferase subunit DhaK: dhaK (D7D52_21940).
  Pyruvate <=> Phosphoenolpyruvate. ATP + Pyruvate + H2O <=> AMP + Phosphoenolpyruvate + Orthophosphate (R00199, EC 2.7.9.2). Catalysed by pyruvate, water dikinase: D7D52_08075.
  Pyruvate <=> Phosphoenolpyruvate. ATP + Pyruvate <=> ADP + Phosphoenolpyruvate (R00200, EC 2.7.1.40). Catalysed by pyruvate kinase: pyk (D7D52_35145).
  Pyruvate <=> Acetyl-CoA. Pyruvate + CoA + NAD+ <=> Acetyl-CoA + CO2 + NADH + H+ (R00209, EC 1.2.1.104). Catalysed by pyruvate dehydrogenase E1 component subunit alpha: pdhA (D7D52_32960); pyruvate dehydrogenase E1 component subunit beta: D7D52_32955; pyruvate dehydrogenase E1 component: aceE (D7D52_35250); dihydrolipoyl dehydrogenase: lpdA; pyruvate dehydrogenase E2 component (dihydrolipoyllysine-residue acetyltransferase): D7D52_32950, sucB (D7D52_33060).
  Pyruvate <=> Acetyl-CoA. 2 Reduced ferredoxin + Acetyl-CoA + CO2 + 2 H+ <=> 2 Oxidized ferredoxin + Pyruvate + CoA (R01196, EC 1.2.7.11). Catalysed by 2-oxoglutarate/2-oxoacid ferredoxin oxidoreductase subunit alpha: D7D52_11595; 2-oxoglutarate/2-oxoacid ferredoxin oxidoreductase subunit beta: D7D52_11600.
  Oxaloacetate <=> Phosphoenolpyruvate. GTP + Oxaloacetate <=> GDP + Phosphoenolpyruvate + CO2 (R00431, EC 4.1.1.32). Catalysed by phosphoenolpyruvate carboxykinase (GTP): D7D52_21550.
  Oxaloacetate <=> Phosphoenolpyruvate. ITP + Oxaloacetate <=> IDP + Phosphoenolpyruvate + CO2 (R00726, EC 4.1.1.32). Catalysed by phosphoenolpyruvate carboxykinase (GTP): D7D52_21550.
  4-Coumarate <=> 4-Hydroxystyrene. 4-Coumarate <=> 4-Hydroxystyrene + CO2 (R02952, EC 4.1.1.102). Catalysed by flavin prenyltransferase: D7D52_20870, D7D52_22970.
  Sinapyl alcohol <=> Syringyl lignin (R03919, EC 1.11.1.21). Catalysed by catalase-peroxidase: katG (D7D52_19965).
  Dopamine <=> 3,4-Dihydroxyphenylacetaldehyde. Dopamine + H2O + Oxygen <=> 3,4-Dihydroxyphenylacetaldehyde + Ammonia + Hydrogen peroxide (R04300, EC 1.4.3.4). Catalysed by monoamine oxidase: D7D52_29985, D7D52_29990.
  L-Tyrosine <=> 3-(4-Hydroxyphenyl)pyruvate. L-Tyrosine + 2-Oxoglutarate <=> 3-(4-Hydroxyphenyl)pyruvate + L-Glutamate (R00734, EC 2.6.1.9). Catalysed by histidinol-phosphate aminotransferase: D7D52_10800, D7D52_21715, hisC, D7D52_35030, D7D52_36270.
  Coniferyl alcohol <=> Guaiacyl lignin (R02596, EC 1.11.1.21). Catalysed by catalase-peroxidase: katG.
  4-Coumaryl alcohol <=> p-Hydroxyphenyl lignin (R04007, EC 1.11.1.21). Catalysed by catalase-peroxidase: katG.
  all-trans-Neurosporene <=> beta-Zeacarotene (R04801, EC 5.5.1.19). Catalysed by lycopene beta-cyclase: D7D52_28455, D7D52_35750.
  Isopentenyl diphosphate + Geranyl diphosphate <=> 2-cis,6-trans-Farnesyl diphosphate. Geranyl diphosphate + Isopentenyl diphosphate <=> 2-cis,6-trans-Farnesyl diphosphate + Diphosphate (R08528, EC 2.5.1.68). Catalysed by short-chain Z-isoprenyl diphosphate synthase: D7D52_01685.
  Dimethylallyl diphosphate <=> tRNA containing 6-isopentenyladenosine. Dimethylallyl diphosphate + tRNA adenine <=> Diphosphate + tRNA containing 6-isopentenyladenosine (R01122, EC 2.5.1.75). Catalysed by tRNA dimethylallyltransferase: miaA (D7D52_14505).
  Dimethylallyl diphosphate <=> 1-Hydroxy-2-methyl-2-butenyl 4-diphosphate. Dimethylallyl diphosphate + 2 Oxidized ferredoxin + H2O <=> 1-Hydroxy-2-methyl-2-butenyl 4-diphosphate + 2 Reduced ferredoxin + 2 H+ (R08210, EC 1.17.7.4). Catalysed by 4-hydroxy-3-methylbut-2-en-1-yl diphosphate reductase: D7D52_01585.
  Menaquinone <=> Menaquinol. Menaquinone + H+ + NADH <=> Menaquinol + NAD+ (R02964, EC 1.6.5.2). Catalysed by NAD(P)H dehydrogenase (quinone): D7D52_14160; NAD(P)H dehydrogenase (quinone): D7D52_05850.
  2,3-Dihydroxybenzoate <=> Enterochelin. 6 ATP + 3 2,3-Dihydroxybenzoate + 3 L-Serine <=> Enterochelin + 6 AMP + 6 Diphosphate (R07644, EC 6.3.2.14). Catalysed by enterobactin synthetase component D / holo-[acyl-carrier protein] synthase: D7D52_29600; L-serine---[L-seryl-carrier protein] ligase: D7D52_17770.
  Isochorismate <=> Salicylate. Isochorismate <=> Salicylate + Pyruvate (R06602, EC 4.2.99.21). Catalysed by salicylate synthetase: D7D52_05215.
  Phylloquinol <=> Phylloquinone. Phylloquinone + NADH + H+ <=> Phylloquinol + NAD+ (R03816, EC 1.6.5.2). Catalysed by NAD(P)H dehydrogenase (quinone): D7D52_14160; NAD(P)H dehydrogenase (quinone): D7D52_05850.
  L-Valine <=> 3-Methyl-2-oxobutanoic acid. L-Valine + Pyruvate <=> 3-Methyl-2-oxobutanoic acid + L-Alanine (R01215, EC 2.6.1.66). Catalysed by alanine-synthesizing transaminase: D7D52_21350, D7D52_22930.
  L-Valine <=> 3-Methyl-2-oxobutanoic acid. L-Valine + H2O + NAD+ <=> 3-Methyl-2-oxobutanoic acid + Ammonia + NADH + H+ (R01434, EC 1.4.1.23). Catalysed by valine dehydrogenase (NAD+): D7D52_30680.
  2-Oxoglutarate <=> Succinyl-CoA. 2 Reduced ferredoxin + Succinyl-CoA + CO2 + 2 H+ <=> 2 Oxidized ferredoxin + 2-Oxoglutarate + CoA (R01197, EC 1.2.7.11, 1.2.7.3). Catalysed by 2-oxoglutarate/2-oxoacid ferredoxin oxidoreductase subunit alpha: D7D52_11595; 2-oxoglutarate/2-oxoacid ferredoxin oxidoreductase subunit beta: D7D52_11600.
  2-Oxoglutarate <=> Succinyl-CoA. 2-Oxoglutarate + CoA + NAD+ <=> Succinyl-CoA + CO2 + NADH + H+ (R08549, EC 1.2.1.105). Catalysed by dihydrolipoyl dehydrogenase: lpdA; multifunctional 2-oxoglutarate metabolism enzyme: D7D52_00980.
  L-Glutamate <=> 2-Oxoglutarate. 2 L-Glutamate + NADP+ <=> L-Glutamine + 2-Oxoglutarate + NADPH + H+ (R00114, EC 1.4.1.13). Catalysed by glutamate synthase (NADPH) large chain: D7D52_13395; glutamate synthase (NADPH) small chain: D7D52_13400.
  L-Glutamate <=> L-Glutamyl 5-phosphate. ATP + L-Glutamate <=> ADP + L-Glutamyl 5-phosphate (R00239, EC 2.7.2.11). Catalysed by glutamate 5-kinase: D7D52_09795.
  L-Glutamate <=> N-Acetyl-L-glutamate. Acetyl-CoA + L-Glutamate <=> CoA + N-Acetyl-L-glutamate (R00259, EC 2.3.1.1). Catalysed by amino-acid N-acetyltransferase: D7D52_14310; glutamate N-acetyltransferase / amino-acid N-acetyltransferase: argJ (D7D52_22560); N-acetylglutamate synthase: D7D52_29330.
  N-Acetyl-L-glutamate <=> N-Acetyl-L-glutamate 5-phosphate. ATP + N-Acetyl-L-glutamate <=> ADP + N-Acetyl-L-glutamate 5-phosphate (R02649, EC 2.7.2.8). Catalysed by acetylglutamate kinase: argB (D7D52_22565).
  L-Glutamate + L-Aspartate 4-semialdehyde <=> 2-Oxoglutarate + L-2,4-Diaminobutanoate (R06977, EC 2.6.1.76). Catalysed by diaminobutyrate-2-oxoglutarate transaminase: ectB (D7D52_30485), ectB (D7D52_31845).
  Uroporphyrinogen I <=> Coproporphyrinogen I. Uroporphyrinogen I <=> Coproporphyrinogen I + 4 CO2 (R04972, EC 4.1.1.37). Catalysed by uroporphyrinogen decarboxylase: hemE.
  Coproporphyrinogen III <=> Coproporphyrin III. Coproporphyrinogen III + 3 Oxygen <=> Coproporphyrin III + 3 Hydrogen peroxide (R04178, EC 1.3.3.15). Catalysed by protoporphyrinogen/coproporphyrinogen III oxidase: D7D52_23010.
  Protoporphyrin <=> Magnesium protoporphyrin. ATP + Protoporphyrin + Magnesium cation + H2O <=> ADP + Orthophosphate + Magnesium protoporphyrin + 2 H+ (R03877, EC 6.6.1.1). Catalysed by magnesium chelatase subunit D: D7D52_31525.
  Heme <=> Heme O. Heme + H2O + trans,trans-Farnesyl diphosphate <=> Heme O + Diphosphate (R07411, EC 2.5.1.141). Catalysed by heme o synthase: D7D52_12285.
  Heme O <=> Heme A. Heme O + H2O + 2 Acceptor <=> Heme A + 2 Reduced acceptor (R07412, EC 1.17.99.9). Catalysed by heme a synthase: D7D52_12405.
  Heme <=> Biliverdin. Heme + 6 Reduced ferredoxin + 3 Oxygen + 6 H+ <=> Biliverdin + Fe2+ + CO + 6 Oxidized ferredoxin + 3 H2O (R11579, EC 1.14.15.20). Catalysed by heme oxygenase (biliverdin-producing, ferredoxin): D7D52_03975.
  Heme <=> Biliverdin-IX-delta. Heme + 3 Reduced acceptor + 3 Oxygen <=> Biliverdin-IX-delta + CO + Fe2+ + 3 Acceptor + 3 H2O (R11816, EC 1.14.99.58). Catalysed by heme oxygenase (biliverdin-IX-beta and delta-forming): D7D52_36880.
  3-Phospho-D-glycerate <=> 3-Phospho-D-glyceroyl phosphate. ATP + 3-Phospho-D-glycerate <=> ADP + 3-Phospho-D-glyceroyl phosphate (R01512, EC 2.7.2.3). Catalysed by phosphoglycerate kinase: D7D52_12065.
  3-Phospho-D-glycerate <=> 3-Phosphonooxypyruvate. 3-Phospho-D-glycerate + NAD+ <=> 3-Phosphonooxypyruvate + NADH + H+ (R01513, EC 1.1.1.95). Catalysed by D-3-phosphoglycerate dehydrogenase / 2-oxoglutarate reductase: D7D52_16180.
  L-Serine <=> Pyruvate. L-Serine <=> Pyruvate + Ammonia (R00220, EC 4.3.1.17, 4.3.1.19). Catalysed by L-serine dehydratase: D7D52_08420; threonine dehydratase: ilvA (D7D52_19245), D7D52_22635, D7D52_23015, D7D52_26675.
  L-Serine <=> O-Phospho-L-serine. O-Phospho-L-serine + H2O <=> L-Serine + Orthophosphate (R00582, EC 3.1.3.3). Catalysed by phosphoserine phosphatase: serB (D7D52_09105).
  O-Phospho-L-serine <=> 3-Phosphonooxypyruvate. O-Phospho-L-serine + 2-Oxoglutarate <=> 3-Phosphonooxypyruvate + L-Glutamate (R04173, EC 2.6.1.52). Catalysed by phosphoserine aminotransferase: D7D52_05410.
  L-Serine <=> L-Cysteine. L-Serine + Hydrogen sulfide <=> L-Cysteine + H2O (R00891, EC 4.2.1.22). Catalysed by cystathionine beta-synthase: D7D52_01915, D7D52_02275, D7D52_03930.
  L-Serine <=> L-Cystathionine. L-Serine + L-Homocysteine <=> L-Cystathionine + H2O (R01290, EC 4.2.1.22). Catalysed by cystathionine beta-synthase: D7D52_01915, D7D52_02275, D7D52_03930.
  L-Homocysteine <=> L-Methionine. 5-Methyltetrahydrofolate + L-Homocysteine <=> Tetrahydrofolate + L-Methionine (R00946, EC 2.1.1.13). Catalysed by 5-methyltetrahydrofolate--homocysteine methyltransferase: metH (D7D52_31030).
  2-(2'-Methylthio)ethylmalic acid <=> 3-(2'-Methylthio)ethylmalic acid (R08620, EC 4.2.1.170). Catalysed by 3-isopropylmalate/(R)-2-methylmalate dehydratase large subunit: leuC.
  2-Oxo-5-methylthiopentanoic acid <=> Homomethionine. 2-Oxo-5-methylthiopentanoic acid + L-Amino acid <=> Homomethionine + 2-Oxo acid (R08622, EC 2.6.1.-). Catalysed by branched-chain amino acid aminotransferase: D7D52_18500.
  L-Homocysteine <=> L-Methionine. 5-Methyltetrahydropteroyltri-L-glutamate + L-Homocysteine <=> Tetrahydropteroyltri-L-glutamate + L-Methionine (R04405, EC 2.1.1.14). Catalysed by 5-methyltetrahydropteroyltriglutamate--homocysteine methyltransferase: D7D52_06000, D7D52_13880.
  D-Glycerate <=> 2-Phospho-D-glycerate. D-Glycerate + ATP <=> 2-Phospho-D-glycerate + ADP (R08572, EC 2.7.1.165). Catalysed by glycerate 2-kinase: D7D52_21655, D7D52_32595.
  2-Phospho-D-glycerate <=> Phosphoenolpyruvate. 2-Phospho-D-glycerate <=> Phosphoenolpyruvate + H2O (R00658, EC 4.2.1.11). Catalysed by enolase 1/2/3: D7D52_02250.
  2-Phospho-D-glycerate <=> 3-Phospho-D-glycerate (R01518, EC 5.4.2.11). Catalysed by 2,3-bisphosphoglycerate-dependent phosphoglycerate mutase: D7D52_06240.
  Ammonia <=> L-Glutamine. L-Glutamine + H2O <=> L-Glutamate + Ammonia (R00256, EC 3.5.1.2, 6.3.5.5). Catalysed by glutaminase: glsA (D7D52_22980); carbamoyl-phosphate synthase large subunit: D7D52_11840; carbamoyl-phosphate synthase small subunit: D7D52_11835; phosphoribosylformylglycinamidine synthase subunit PurQ / glutaminase: purQ (D7D52_04935).
  L-Proline <=> (S)-1-Pyrroline-5-carboxylate. L-Proline + NAD+ <=> (S)-1-Pyrroline-5-carboxylate + NADH + H+ (R01248, EC 1.5.1.2). Catalysed by pyrroline-5-carboxylate reductase: D7D52_06320.
  L-Proline <=> (S)-1-Pyrroline-5-carboxylate. L-Proline + NADP+ <=> (S)-1-Pyrroline-5-carboxylate + NADPH + H+ (R01251, EC 1.5.1.2). Catalysed by pyrroline-5-carboxylate reductase: D7D52_06320.
  L-Proline <=> (S)-1-Pyrroline-5-carboxylate. L-Proline + Quinone <=> (S)-1-Pyrroline-5-carboxylate + Hydroquinone (R01253, EC 1.5.5.2). Catalysed by proline dehydrogenase: D7D52_01375, D7D52_20300.
  ATP + Glycerol <=> ADP + sn-Glycerol 3-phosphate (R00847, EC 2.7.1.30). Catalysed by glycerol kinase: glpK (D7D52_10935), glpK (D7D52_10945), glpK (D7D52_15515).
  Links sn-Glycerol 3-phosphate and Glycerol. sn-Glycerol 3-phosphate + H2O <=> Glycerol + Orthophosphate (R00841, EC 3.1.3.21). Catalysed by glycerol-1-phosphatase: D7D52_32125.
  Links 1-Acylglycerol and Glycerol. 1-Acylglycerol + H2O <=> Glycerol + Fatty acid (R01351, EC 3.1.1.23). Catalysed by acylglycerol lipase: D7D52_32925.
  Links D-Glyceraldehyde and D-Glycerate. D-Glyceraldehyde + NAD+ + H2O <=> D-Glycerate + NADH + H+ (R01752, EC 1.2.1.3). Catalysed by aldehyde dehydrogenase (NAD+): D7D52_03635, D7D52_21545.
  CDP-diacylglycerol <=> Phosphatidylserine. CDP-diacylglycerol + L-Serine <=> CMP + Phosphatidylserine (R01800, EC 2.7.8.8). Catalysed by CDP-diacylglycerol---serine O-phosphatidyltransferase: pssA (D7D52_29375).
  Phosphatidylserine <=> Phosphatidylethanolamine. Phosphatidylserine <=> Phosphatidylethanolamine + CO2 (R02055, EC 4.1.1.65). Catalysed by phosphatidylserine decarboxylase: D7D52_29380.
  Phosphatidate <=> CDP-diacylglycerol. CTP + Phosphatidate <=> Diphosphate + CDP-diacylglycerol (R01799, EC 2.7.7.41). Catalysed by phosphatidate cytidylyltransferase: D7D52_16865.
  Phosphatidate <=> 1-Acyl-sn-glycerol 3-phosphate. Phosphatidate + CoA <=> 1-Acyl-sn-glycerol 3-phosphate + Acyl-CoA (R02241, EC 2.3.1.51). Catalysed by 1-acyl-sn-glycerol-3-phosphate acyltransferase: D7D52_02445, D7D52_18875, D7D52_33600.
  Phosphatidylcholine <=> 1,2-Diacyl-sn-glycerol. Phosphatidylcholine + H2O <=> 1,2-Diacyl-sn-glycerol + Choline phosphate (R01312, EC 3.1.4.3). Catalysed by phospholipase C: D7D52_02020, D7D52_10265, D7D52_15730, D7D52_22280.
  1,2-Diacyl-sn-glycerol <=> Phosphatidate. ATP + 1,2-Diacyl-sn-glycerol <=> ADP + Phosphatidate (R02240, EC 2.7.1.107). Catalysed by diacylglycerol kinase (ATP): D7D52_09850.
  Links Triacylglycerol and 1,2-Diacyl-sn-glycerol. Triacylglycerol + CoA <=> 1,2-Diacyl-sn-glycerol + Acyl-CoA (R02251, EC 2.3.1.20). Catalysed by wax synthase / diacylglycerol O-acyltransferase: D7D52_00565, D7D52_05590, D7D52_07535, D7D52_10210; diacylglycerol O-acyltransferase / trehalose O-mycolyltransferase / mycolyltransferase Ag85: D7D52_25140, D7D52_25150, D7D52_25155, D7D52_25160, D7D52_25165, D7D52_25170, D7D52_26165, D7D52_36550, D7D52_37055.
  Phosphatidylethanolamine <=> 1,2-Diacyl-sn-glycerol. Phosphatidylethanolamine + H2O <=> 1,2-Diacyl-sn-glycerol + Ethanolamine phosphate (R02052, EC 3.1.4.3). Catalysed by phospholipase C: D7D52_02020, D7D52_10265, D7D52_15730, D7D52_22280.
  ADP <=> ATP. ATP + NDP <=> ADP + Nucleoside triphosphate (R00331, EC 2.7.4.6). Catalysed by nucleoside-diphosphate kinase: D7D52_09820.
  L-Ornithine <=> L-Glutamate 5-semialdehyde. L-Ornithine + 2-Oxoglutarate <=> L-Glutamate 5-semialdehyde + L-Glutamate (R00667, EC 2.6.1.13). Catalysed by ornithine--oxo-acid transaminase: rocD (D7D52_17630).

Name of this pathway: Biosynthesis of secondary metabolites - Nocardia yunnanensis
KEGG pathway nyu01110
